S66_minglc_871_04-11-2021 (andreas-wagner-uzh/community-assembly-2022): Glycine, serine and threonine metabolism
Organism: an organism or community that the file does not name
13 reactions.
The model file names no subsystems; reactions are grouped by the subsystem or pathway that their identifiers have in BiGG, VMH, KEGG or MetaCyc, so a group may be only a fragment of its pathway.

reaction | equation | compartment | EC | gene rule | PMID
L-Serine hydro-lyase (adding indoleglycerol-phosphate) | L-Serine + 3ig3p → H2O + L-Tryptophan + Glyceraldehyde3-phosphate | cytosol | - | - | -
CYSTATHIONINE-BETA-SYNTHASE-RXN | L-Serine + Homocysteine → H2O + (2R)-2-azaniumyl-4-{[(2R)-2-azaniumyl-2-carboxylatoethyl]sulfanyl}butanoate | cytosol | - | - | -
L-serine ammonia-lyase | L-Serine ⇌ NH3 + Pyruvate | cytosol | - | - | -
L-Serine:pyruvate aminotransferase | Pyruvate + L-Serine ⇌ L-Alanine + hpyr | cytosol | - | - | -
L-Serine:glyoxylate aminotransferase | glx + L-Serine ⇌ Glycine + hpyr | cytosol | - | - | -
Succinyl-CoA:glycine C-succinyl-transferase(decarboxylating) | Glycine + Succinyl-CoA → CoA + CO2 + 5aop | cytosol | - | - | -
L-Arginine:glycine amidinotransferase | Glycine + L-Arginine → Ornithine + Glycocyamine | cytosol | - | - | -
S-Adenosyl-L-methionine:guanidinoacetate N-methyltransferase | S-Adenosyl-L-methionine + Glycocyamine → S-Adenosyl-homocysteine + Creatine | cytosol | - | - | -
Creatine amidinohydrolase | H2O + Creatine → urea + sarcs | cytosol | - | - | -
Glycine:2-oxoglutarate aminotransferase | 2-Oxoglutarate + Glycine ⇌ L-Glutamate + glx | cytosol | - | - | -
rxn12191 | NADP + chol → NADPH + H+ + betald | cytosol | - | - | -
L-threonine ammonia-lyase | L-Threonine → NH3 + 2-Oxobutyrate | cytosol | - | - | -
L-2,4-diaminobutanoate carboxy-lyase | L-2,4-Diaminobutyrate ⇌ CO2 + 1,3-Propanediamine | cytosol | - | - | -